One subsystem of AGORA2 Shigella sonnei str Moseley, a genome-scale metabolic model of Shigella sonnei str Moseley, version 2.01: 1073 reactions (part 2 of 6).

reaction | equation | compartment | EC | gene rule | PMID
2-Oxoglutarate diffusion extracellular to periplasm | 2-Oxoglutarate [extracellular space] <=> 2-Oxoglutarate [periplasm] | several | - | - | -
2-oxoglutarate reversible transport via symport, periplasmatic | 2-Oxoglutarate [periplasm] + proton [periplasm] <=> 2-Oxoglutarate [cytosol] + proton [cytosol] | several | - | - | -
L-alanyl-L-aspartate diffusion extracellular to periplasm | L-alanyl-L-aspartate [extracellular space] <=> L-alanyl-L-aspartate [periplasm] | several | - | - | -
L-alanyl-L-aspartate transport via ABC system, periplasmatic | L-alanyl-L-aspartate [periplasm] + ATP [cytosol] + Water [cytosol] => ADP [cytosol] + L-alanyl-L-aspartate [cytosol] + proton [cytosol] + hydrogenphosphate [cytosol] | several | - | - | -
L-alanyl-L-glutamine diffusion extracellular to periplasm | L-alanyl-L-glutamine [extracellular space] <=> L-alanyl-L-glutamine [periplasm] | several | - | - | -
L-alanyl-L-glutamine transport via ABC system, periplasmatic | L-alanyl-L-glutamine [periplasm] + ATP [cytosol] + Water [cytosol] => ADP [cytosol] + L-alanyl-L-glutamine [cytosol] + proton [cytosol] + hydrogenphosphate [cytosol] | several | - | - | -
L-alanyl-L-glutamate diffusion extracellular to periplasm | L-alanyl-L-glutamate [extracellular space] <=> L-alanyl-L-glutamate [periplasm] | several | - | - | -
L-alanyl-L-glutamate transport via ABC system, periplasmatic | L-alanyl-L-glutamate [periplasm] + ATP [cytosol] + Water [cytosol] => ADP [cytosol] + L-alanyl-L-glutamate [cytosol] + proton [cytosol] + hydrogenphosphate [cytosol] | several | - | - | -
L-alanylglycine diffusion extracellular to periplasm | L-alanylglycine [extracellular space] <=> L-alanylglycine [periplasm] | several | - | - | -
L-alanylglycine transport via ABC system, periplasmatic | L-alanylglycine [periplasm] + ATP [cytosol] + Water [cytosol] => ADP [cytosol] + L-alanylglycine [cytosol] + proton [cytosol] + hydrogenphosphate [cytosol] | several | - | - | -
L-alanyl-L-histidine diffusion extracellular to periplasm | L-alanyl-L-histidine [extracellular space] <=> L-alanyl-L-histidine [periplasm] | several | - | - | -
L-alanyl-L-histidine transport via ABC system, periplasmatic | L-alanyl-L-histidine [periplasm] + ATP [cytosol] + Water [cytosol] => ADP [cytosol] + L-alanyl-L-histidine [cytosol] + proton [cytosol] + hydrogenphosphate [cytosol] | several | - | - | -
L-alanyl-L-leucine diffusion extracellular to periplasm | L-alanyl-L-leucine [extracellular space] <=> L-alanyl-L-leucine [periplasm] | several | - | - | -
L-alanyl-L-leucine transport via ABC system, periplasmatic | L-alanyl-L-leucine [periplasm] + ATP [cytosol] + Water [cytosol] => ADP [cytosol] + L-alanyl-L-leucine [cytosol] + proton [cytosol] + hydrogenphosphate [cytosol] | several | - | - | -
L-alanyl-L-threonine diffusion extracellular to periplasm | L-alanyl-L-threonine [extracellular space] <=> L-alanyl-L-threonine [periplasm] | several | - | - | -
L-alanyl-L-threonine transport via ABC system, periplasmatic | L-alanyl-L-threonine [periplasm] + ATP [cytosol] + Water [cytosol] => ADP [cytosol] + L-alanyl-L-threonine [cytosol] + proton [cytosol] + hydrogenphosphate [cytosol] | several | - | - | -
D-alanine diffusion extracellular to periplasm | D-alanine [extracellular space] <=> D-alanine [periplasm] | several | - | - | -
D-Alanine transport via proton symport irreversible, periplasmatic | D-alanine [periplasm] + proton [periplasm] => D-alanine [cytosol] + proton [cytosol] | several | - | - | -
L-alanine diffusion extracellular to periplasm | L-alanine [extracellular space] <=> L-alanine [periplasm] | several | - | - | -
Transport of Alanine via Pat4, periplasmatic | L-alanine [periplasm] <=> L-alanine [cytosol] | several | - | - | -
L-alanine transport in via proton symport, periplasmatic | L-alanine [periplasm] + proton [periplasm] => L-alanine [cytosol] + proton [cytosol] | several | - | - | -
4-Hydroxyalprazolam Glucuronide diffusion extracellular to periplasm | 4-Hydroxyalprazolam Glucuronide [extracellular space] <=> 4-Hydroxyalprazolam Glucuronide [periplasm] | several | - | - | -
Glucuronate transport in via proton symport 4-Hydroxyalprazolam Glucuronide, periplasmatic | 4-Hydroxyalprazolam Glucuronide [periplasm] + proton [periplasm] => 4-Hydroxyalprazolam Glucuronide [cytosol] + proton [cytosol] | several | - | - | -
beta-glucuronidase reaction product export 4-Hydroxyalprazolam, periplasmatic | 4-Hydroxyalprazolam [cytosol] => 4-Hydroxyalprazolam [periplasm] | several | - | - | -
4-Hydroxyalprazolam diffusion extracellular to periplasm | 4-Hydroxyalprazolam [extracellular space] <=> 4-Hydroxyalprazolam [periplasm] | several | - | - | -
Alpha-Hydroxyalprazolam Glucuronide diffusion extracellular to periplasm | Alpha-Hydroxyalprazolam Glucuronide [extracellular space] <=> Alpha-Hydroxyalprazolam Glucuronide [periplasm] | several | - | - | -
Glucuronate transport in via proton symport Alpha-Hydroxyalprazolam Glucuronide, periplasmatic | Alpha-Hydroxyalprazolam Glucuronide [periplasm] + proton [periplasm] => Alpha-Hydroxyalprazolam Glucuronide [cytosol] + proton [cytosol] | several | - | - | -
beta-glucuronidase reaction product export Alpha-Hydroxyalprazolam, periplasmatic | Alpha-Hydroxyalprazolam [cytosol] => Alpha-Hydroxyalprazolam [periplasm] | several | - | - | -
Alpha-Hydroxyalprazolam diffusion extracellular to periplasm | Alpha-Hydroxyalprazolam [extracellular space] <=> Alpha-Hydroxyalprazolam [periplasm] | several | - | - | -
Desmethylalfentanil Glucuronide (AM14 Glucuronide) diffusion extracellular to periplasm | Desmethylalfentanil Glucuronide (AM14 Glucuronide) [extracellular space] <=> Desmethylalfentanil Glucuronide (AM14 Glucuronide) [periplasm] | several | - | - | -
Glucuronate transport in via proton symport Desmethylalfentanil Glucuronide (AM14 Glucuronide), periplasmatic | Desmethylalfentanil Glucuronide (AM14 Glucuronide) [periplasm] + proton [periplasm] => Desmethylalfentanil Glucuronide (AM14 Glucuronide) [cytosol] + proton [cytosol] | several | - | - | -
beta-glucuronidase reaction product export Desmethylalfentanil (AM14), periplasmatic | Desmethylalfentanil (AM14) [cytosol] => Desmethylalfentanil (AM14) [periplasm] | several | - | - | -
Desmethylalfentanil (AM14) diffusion extracellular to periplasm | Desmethylalfentanil (AM14) [extracellular space] <=> Desmethylalfentanil (AM14) [periplasm] | several | - | - | -
beta-glucuronidase reaction product export AM1c (cyclosporine), periplasmatic | AM1c (cyclosporine) [cytosol] => AM1c (cyclosporine) [periplasm] | several | - | - | -
AM1c (cyclosporine) diffusion extracellular to periplasm | AM1c (cyclosporine) [extracellular space] <=> AM1c (cyclosporine) [periplasm] | several | - | - | -
AM1c-glucuronide (cyclosporine) diffusion extracellular to periplasm | AM1c-glucuronide (cyclosporine) [extracellular space] <=> AM1c-glucuronide (cyclosporine) [periplasm] | several | - | - | -
Glucuronate transport in via proton symport AM1c-glucuronide (cyclosporine), periplasmatic | AM1c-glucuronide (cyclosporine) [periplasm] + proton [periplasm] => AM1c-glucuronide (cyclosporine) [cytosol] + proton [cytosol] | several | - | - | -
N-(4-Hydroxyphenyl)Propanamide Glucuronide (AM5 Glucuronide) diffusion extracellular to periplasm | N-(4-Hydroxyphenyl)Propanamide Glucuronide (AM5 Glucuronide) [extracellular space] <=> N-(4-Hydroxyphenyl)Propanamide Glucuronide (AM5 Glucuronide) [periplasm] | several | - | - | -
Glucuronate transport in via proton symport N-(4-Hydroxyphenyl)Propanamide Glucuronide (AM5 Glucuronide), periplasmatic | N-(4-Hydroxyphenyl)Propanamide Glucuronide (AM5 Glucuronide) [periplasm] + proton [periplasm] => N-(4-Hydroxyphenyl)Propanamide Glucuronide (AM5 Glucuronide) [cytosol] + proton [cytosol] | several | - | - | -
beta-glucuronidase reaction product export N-(4-Hydroxyphenyl)Propanamide (AM5), periplasmatic | N-(4-Hydroxyphenyl)Propanamide (AM5) [cytosol] => N-(4-Hydroxyphenyl)Propanamide (AM5) [periplasm] | several | - | - | -
N-(4-Hydroxyphenyl)Propanamide (AM5) diffusion extracellular to periplasm | N-(4-Hydroxyphenyl)Propanamide (AM5) [extracellular space] <=> N-(4-Hydroxyphenyl)Propanamide (AM5) [periplasm] | several | - | - | -
Desmethylnoralfentanil Glucuronide (AM6 Glucuronide) diffusion extracellular to periplasm | Desmethylnoralfentanil Glucuronide (AM6 Glucuronide) [extracellular space] <=> Desmethylnoralfentanil Glucuronide (AM6 Glucuronide) [periplasm] | several | - | - | -
Glucuronate transport in via proton symport Desmethylnoralfentanil Glucuronide (AM6 Glucuronide), periplasmatic | Desmethylnoralfentanil Glucuronide (AM6 Glucuronide) [periplasm] + proton [periplasm] => Desmethylnoralfentanil Glucuronide (AM6 Glucuronide) [cytosol] + proton [cytosol] | several | - | - | -
beta-glucuronidase reaction product export Desmethylnoralfentanil (AM6), periplasmatic | Desmethylnoralfentanil (AM6) [cytosol] => Desmethylnoralfentanil (AM6) [periplasm] | several | - | - | -
Desmethylnoralfentanil (AM6) diffusion extracellular to periplasm | Desmethylnoralfentanil (AM6) [extracellular space] <=> Desmethylnoralfentanil (AM6) [periplasm] | several | - | - | -
Carboxylamiodarone Glucuronide (M19) diffusion extracellular to periplasm | Carboxylamiodarone Glucuronide (M19) [extracellular space] <=> Carboxylamiodarone Glucuronide (M19) [periplasm] | several | - | - | -
Glucuronate transport in via proton symport Carboxylamiodarone Glucuronide (M19), periplasmatic | Carboxylamiodarone Glucuronide (M19) [periplasm] + proton [periplasm] => Carboxylamiodarone Glucuronide (M19) [cytosol] + proton [cytosol] | several | - | - | -
beta-glucuronidase reaction product export Carboxylamiodarone (M12), periplasmatic | Carboxylamiodarone (M12) [cytosol] => Carboxylamiodarone (M12) [periplasm] | several | - | - | -
Carboxylamiodarone (M12) diffusion extracellular to periplasm | Carboxylamiodarone (M12) [extracellular space] <=> Carboxylamiodarone (M12) [periplasm] | several | - | - | -
Amiodarone Glucuronide (M16) diffusion extracellular to periplasm | Amiodarone Glucuronide (M16) [extracellular space] <=> Amiodarone Glucuronide (M16) [periplasm] | several | - | - | -
Glucuronate transport in via proton symport Amiodarone Glucuronide (M16), periplasmatic | Amiodarone Glucuronide (M16) [periplasm] + proton [periplasm] => Amiodarone Glucuronide (M16) [cytosol] + proton [cytosol] | several | - | - | -
beta-glucuronidase reaction product export Amiodarone, periplasmatic | Amiodarone [cytosol] => Amiodarone [periplasm] | several | - | - | -
Amiodarone diffusion extracellular to periplasm | Amiodarone [extracellular space] <=> Amiodarone [periplasm] | several | - | - | -
Amantadine M6 Glucuronide diffusion extracellular to periplasm | Amantadine M6 Glucuronide [extracellular space] <=> Amantadine M6 Glucuronide [periplasm] | several | - | - | -
Glucuronate transport in via proton symport Amantadine M6 Glucuronide, periplasmatic | Amantadine M6 Glucuronide [periplasm] + proton [periplasm] => Amantadine M6 Glucuronide [cytosol] + proton [cytosol] | several | - | - | -
beta-glucuronidase reaction product export Oxidation Product Of M3 M6, periplasmatic | Oxidation Product Of M3 M6 [cytosol] => Oxidation Product Of M3 M6 [periplasm] | several | - | - | -
Oxidation Product Of M3 M6 diffusion extracellular to periplasm | Oxidation Product Of M3 M6 [extracellular space] <=> Oxidation Product Of M3 M6 [periplasm] | several | - | - | -
4-Aminobenzoylglycine Glucuronide diffusion extracellular to periplasm | 4-Aminobenzoylglycine Glucuronide [extracellular space] <=> 4-Aminobenzoylglycine Glucuronide [periplasm] | several | - | - | -
Glucuronate transport in via proton symport 4-Aminobenzoylglycine Glucuronide, periplasmatic | 4-Aminobenzoylglycine Glucuronide [periplasm] + proton [periplasm] => 4-Aminobenzoylglycine Glucuronide [cytosol] + proton [cytosol] | several | - | - | -
beta-glucuronidase reaction product export 4-Aminobenzoylglycine, periplasmatic | 4-Aminobenzoylglycine [cytosol] => 4-Aminobenzoylglycine [periplasm] | several | - | - | -
4-Aminobenzoylglycine diffusion extracellular to periplasm | 4-Aminobenzoylglycine [extracellular space] <=> 4-Aminobenzoylglycine [periplasm] | several | - | - | -
7-Amino Nitrozepam diffusion extracellular to periplasm | 7-Amino Nitrozepam [extracellular space] <=> 7-Amino Nitrozepam [periplasm] | several | - | - | -
L-arabinose diffusion extracellular to periplasm | L-arabinose [extracellular space] <=> L-arabinose [periplasm] | several | - | - | -
L-arabinose transport via ABC system, periplasmatic | L-arabinose [periplasm] + ATP [cytosol] + Water [cytosol] => ADP [cytosol] + L-arabinose [cytosol] + proton [cytosol] + hydrogenphosphate [cytosol] | several | 3.6.3.17 | - | -
Arbutin diffusion extracellular to periplasm | Arbutin [extracellular space] <=> Arbutin [periplasm] | several | - | - | -
arbutin transport via PEP:Pyr PTS, periplasmatic | Arbutin [periplasm] + Phosphoenolpyruvate [cytosol] => Arbutin 6-phosphate [cytosol] + Pyruvate [cytosol] | several | - | - | -
L-arginine diffusion extracellular to periplasm | L-arginine [extracellular space] <=> L-arginine [periplasm] | several | - | - | -
Y+Lat2 Utilized Transport, periplasmatic | L-arginine [periplasm] + Ornithine [cytosol] <=> L-arginine [cytosol] + Ornithine [periplasm] | several | - | - | -
ornithine transport via ABC system, periplasmatic | ATP [cytosol] + Water [cytosol] + Ornithine [periplasm] => ADP [cytosol] + proton [cytosol] + Ornithine [cytosol] + hydrogenphosphate [cytosol] | several | 3.6.3.21 | - | -
putrescine/ornithine antiporter, periplasmatic | Ornithine [cytosol] + Putrescine [periplasm] <=> Ornithine [periplasm] + Putrescine [cytosol] | several | - | - | -
Ornithine diffusion extracellular to periplasm | Ornithine [extracellular space] <=> Ornithine [periplasm] | several | - | - | -
L-asparagine diffusion extracellular to periplasm | L-asparagine [extracellular space] <=> L-asparagine [periplasm] | several | - | - | -
L-asparagine reversible transport via proton symport, periplasmatic | L-asparagine [periplasm] + proton [periplasm] <=> L-asparagine [cytosol] + proton [cytosol] | several | - | - | -
arsenite diffusion extracellular to periplasm | arsenite [extracellular space] <=> arsenite [periplasm] | several | - | - | -
arsenite transport via diffusion, periplasmatic | arsenite [periplasm] <=> arsenite [cytosol] | several | - | - | -
arsenate diffusion extracellular to periplasm | arsenate [extracellular space] <=> arsenate [periplasm] | several | - | - | -
Arsenate transport via permease, periplasmatic | arsenate [periplasm] <=> arsenate [cytosol] | several | - | - | -
L-aspartate diffusion extracellular to periplasm | L-aspartate [extracellular space] <=> L-aspartate [periplasm] | several | - | - | -
L-aspartate transport via ABC system, periplasmatic | L-aspartate [periplasm] + ATP [cytosol] + Water [cytosol] => ADP [cytosol] + L-aspartate [cytosol] + proton [cytosol] + hydrogenphosphate [cytosol] | several | 3.6.3.21 | - | -
Aspartate transport via proton symport (2 H) irreversible, periplasmatic | L-aspartate [periplasm] + 2 proton [periplasm] => L-aspartate [cytosol] + 2 proton [cytosol] | several | - | - | -
L-asparate transport via proton symport (3 H), periplasmatic | L-aspartate [periplasm] + 3 proton [periplasm] => L-aspartate [cytosol] + 3 proton [cytosol] | several | - | - | -
beta-glucuronidase reaction product export atorvastatin-acid, periplasmatic | atorvastatin-acid [cytosol] => atorvastatin-acid [periplasm] | several | - | - | -
atorvastatin-acid diffusion extracellular to periplasm | atorvastatin-acid [extracellular space] <=> atorvastatin-acid [periplasm] | several | - | - | -
atorvastatin-acyl-glucuronide / G2 diffusion extracellular to periplasm | atorvastatin-acyl-glucuronide / G2 [extracellular space] <=> atorvastatin-acyl-glucuronide / G2 [periplasm] | several | - | - | -
Glucuronate transport in via proton symport atorvastatin-acyl-glucuronide / G2, periplasmatic | atorvastatin-acyl-glucuronide / G2 [periplasm] + proton [periplasm] => atorvastatin-acyl-glucuronide / G2 [cytosol] + proton [cytosol] | several | - | - | -
atorvastatin-ether-glucuronide -G1 diffusion extracellular to periplasm | atorvastatin-ether-glucuronide -G1 [extracellular space] <=> atorvastatin-ether-glucuronide -G1 [periplasm] | several | - | - | -
Glucuronate transport in via proton symport atorvastatin-ether-glucuronide -G1, periplasmatic | atorvastatin-ether-glucuronide -G1 [periplasm] + proton [periplasm] => atorvastatin-ether-glucuronide -G1 [cytosol] + proton [cytosol] | several | - | - | -
atorvastatin-lactone-ether-glucuronide / G3 diffusion extracellular to periplasm | atorvastatin-lactone-ether-glucuronide / G3 [extracellular space] <=> atorvastatin-lactone-ether-glucuronide / G3 [periplasm] | several | - | - | -
Glucuronate transport in via proton symport atorvastatin-lactone-ether-glucuronide / G3, periplasmatic | atorvastatin-lactone-ether-glucuronide / G3 [periplasm] + proton [periplasm] => atorvastatin-lactone-ether-glucuronide / G3 [cytosol] + proton [cytosol] | several | - | - | -
beta-glucuronidase reaction product export atorvastatin-lactone, periplasmatic | atorvastatin-lactone [cytosol] => atorvastatin-lactone [periplasm] | several | - | - | -
atorvastatin-lactone diffusion extracellular to periplasm | atorvastatin-lactone [extracellular space] <=> atorvastatin-lactone [periplasm] | several | - | - | -
Bis-(P-Hydroxy-Phenyl)-Pyridyl-2-Methane Glucuronide diffusion extracellular to periplasm | Bis-(P-Hydroxy-Phenyl)-Pyridyl-2-Methane Glucuronide [extracellular space] <=> Bis-(P-Hydroxy-Phenyl)-Pyridyl-2-Methane Glucuronide [periplasm] | several | - | - | -
Glucuronate transport in via proton symport Bis-(P-Hydroxy-Phenyl)-Pyridyl-2-Methane Glucuronide, periplasmatic | Bis-(P-Hydroxy-Phenyl)-Pyridyl-2-Methane Glucuronide [periplasm] + proton [periplasm] => Bis-(P-Hydroxy-Phenyl)-Pyridyl-2-Methane Glucuronide [cytosol] + proton [cytosol] | several | - | - | -
beta-glucuronidase reaction product export (Bis-(P-Hydroxyphenyl)-Pyridyl-2-Methane, periplasmatic | (Bis-(P-Hydroxyphenyl)-Pyridyl-2-Methane [cytosol] => (Bis-(P-Hydroxyphenyl)-Pyridyl-2-Methane [periplasm] | several | - | - | -
(Bis-(P-Hydroxyphenyl)-Pyridyl-2-Methane diffusion extracellular to periplasm | (Bis-(P-Hydroxyphenyl)-Pyridyl-2-Methane [extracellular space] <=> (Bis-(P-Hydroxyphenyl)-Pyridyl-2-Methane [periplasm] | several | - | - | -
beta-glucuronidase reaction product export BILR 355, periplasmatic | BILR 355 [cytosol] => BILR 355 [periplasm] | several | - | - | -
BILR 355 diffusion extracellular to periplasm | BILR 355 [extracellular space] <=> BILR 355 [periplasm] | several | - | - | -
BILR M10 diffusion extracellular to periplasm | BILR M10 [extracellular space] <=> BILR M10 [periplasm] | several | - | - | -
Glucuronate transport in via proton symport BILR M10, periplasmatic | BILR M10 [periplasm] + proton [periplasm] => BILR M10 [cytosol] + proton [cytosol] | several | - | - | -
BILR M12 diffusion extracellular to periplasm | BILR M12 [extracellular space] <=> BILR M12 [periplasm] | several | - | - | -
Glucuronate transport in via proton symport BILR M12, periplasmatic | BILR M12 [periplasm] + proton [periplasm] => BILR M12 [cytosol] + proton [cytosol] | several | - | - | -
beta-glucuronidase reaction product export BILR M14, periplasmatic | BILR M14 [cytosol] => BILR M14 [periplasm] | several | - | - | -
BILR M14 diffusion extracellular to periplasm | BILR M14 [extracellular space] <=> BILR M14 [periplasm] | several | - | - | -
BILR M15 diffusion extracellular to periplasm | BILR M15 [extracellular space] <=> BILR M15 [periplasm] | several | - | - | -
Glucuronate transport in via proton symport BILR M15, periplasmatic | BILR M15 [periplasm] + proton [periplasm] => BILR M15 [cytosol] + proton [cytosol] | several | - | - | -
BILR M16 diffusion extracellular to periplasm | BILR M16 [extracellular space] <=> BILR M16 [periplasm] | several | - | - | -
Glucuronate transport in via proton symport BILR M16, periplasmatic | BILR M16 [periplasm] + proton [periplasm] => BILR M16 [cytosol] + proton [cytosol] | several | - | - | -
beta-glucuronidase reaction product export BILR M7, periplasmatic | BILR M7 [cytosol] => BILR M7 [periplasm] | several | - | - | -
BILR M7 diffusion extracellular to periplasm | BILR M7 [extracellular space] <=> BILR M7 [periplasm] | several | - | - | -
Bosentan Glucuronide diffusion extracellular to periplasm | Bosentan Glucuronide [extracellular space] <=> Bosentan Glucuronide [periplasm] | several | - | - | -
Glucuronate transport in via proton symport Bosentan Glucuronide, periplasmatic | Bosentan Glucuronide [periplasm] + proton [periplasm] => Bosentan Glucuronide [cytosol] + proton [cytosol] | several | - | - | -
beta-glucuronidase reaction product export Bosentan, periplasmatic | Bosentan [cytosol] => Bosentan [periplasm] | several | - | - | -
Bosentan diffusion extracellular to periplasm | Bosentan [extracellular space] <=> Bosentan [periplasm] | several | - | - | -
butanesulfonate diffusion extracellular to periplasm | butanesulfonate [extracellular space] <=> butanesulfonate [periplasm] | several | - | - | -
butanesulfonate transport via ABC system, periplasmatic | ATP [cytosol] + butanesulfonate [periplasm] + Water [cytosol] => ADP [cytosol] + butanesulfonate [cytosol] + proton [cytosol] + hydrogenphosphate [cytosol] | several | - | - | -
butyrate diffusion extracellular to periplasm | Butyrate [extracellular space] <=> Butyrate [periplasm] | several | - | - | -
Butyrate Transport via Proton Symport, Reversible, periplasmatic | Butyrate [periplasm] + proton [periplasm] <=> Butyrate [cytosol] + proton [cytosol] | several | - | - | -
Benzamide transport via proton symport, periplasm | Benzamide [periplasm] + proton [periplasm] <=> Benzamide [cytosol] + proton [cytosol] | several | - | - | -
Benzoic Acid Glucuronide diffusion extracellular to periplasm | Benzoic Acid Glucuronide [extracellular space] <=> Benzoic Acid Glucuronide [periplasm] | several | - | - | -
Glucuronate transport in via proton symport Benzoic Acid Glucuronide, periplasmatic | Benzoic Acid Glucuronide [periplasm] + proton [periplasm] => Benzoic Acid Glucuronide [cytosol] + proton [cytosol] | several | - | - | -
beta-glucuronidase reaction product export Benzoate, periplasmatic | benzoate [cytosol] => benzoate [periplasm] | several | - | - | -
benzoate diffusion extracellular to periplasm | benzoate [extracellular space] <=> benzoate [periplasm] | several | - | - | -
calcium(2+) diffusion extracellular to periplasm | calcium(2+) [extracellular space] <=> calcium(2+) [periplasm] | several | 3.6.3.8 | - | -
Calcium transport via proton antiport, irreversible, periplasmatic | calcium(2+) [periplasm] + proton [cytosol] => calcium(2+) [cytosol] + proton [periplasm] | several | - | - | -
S-carboxy ibuprofen glucuronide diffusion extracellular to periplasm | S-carboxy ibuprofen glucuronide [extracellular space] <=> S-carboxy ibuprofen glucuronide [periplasm] | several | - | - | -
Glucuronate transport in via proton symport (in),S-carboxy ibuprofen glucuronide, periplasmatic | S-carboxy ibuprofen glucuronide [periplasm] + proton [periplasm] => S-carboxy ibuprofen glucuronide [cytosol] + proton [cytosol] | several | - | - | -
beta-glucuronidase reaction product export,S-carboxy ibuprofen, periplasmatic | S-carboxy ibuprofen [cytosol] => S-carboxy ibuprofen [periplasm] | several | - | - | -
S-carboxy ibuprofen diffusion extracellular to periplasm | S-carboxy ibuprofen [extracellular space] <=> S-carboxy ibuprofen [periplasm] | several | - | - | -
Cob(I)alamin diffusion extracellular to periplasm | Cob(I)alamin [extracellular space] <=> Cob(I)alamin [periplasm] | several | - | - | -
Cob(1)alamin transport via ABC system, periplasmatic | ATP [cytosol] + Cob(I)alamin [periplasm] + Water [cytosol] => ADP [cytosol] + Cob(I)alamin [cytosol] + proton [cytosol] + hydrogenphosphate [cytosol] | several | 3.6.3.33 | - | -
Cob(II)alamin diffusion extracellular to periplasm | Cob(II)alamin [extracellular space] <=> Cob(II)alamin [periplasm] | several | - | - | -
Cob(II)alamin transport via ABC system, periplasmatic | ATP [cytosol] + Cob(II)alamin [periplasm] + Water [cytosol] => ADP [cytosol] + Cob(II)alamin [cytosol] + proton [cytosol] + hydrogenphosphate [cytosol] | several | - | - | -
Carbamazepine Glucuronide diffusion extracellular to periplasm | Carbamazepine Glucuronide [extracellular space] <=> Carbamazepine Glucuronide [periplasm] | several | - | - | -
Glucuronate transport in via proton symport Carbamazepine Glucuronide, periplasmatic | Carbamazepine Glucuronide [periplasm] + proton [periplasm] => Carbamazepine Glucuronide [cytosol] + proton [cytosol] | several | - | - | -
beta-glucuronidase reaction product export Carbamazepine, periplasmatic | Carbamazepine [cytosol] => Carbamazepine [periplasm] | several | - | - | -
Carbamazepine diffusion extracellular to periplasm | Carbamazepine [extracellular space] <=> Carbamazepine [periplasm] | several | - | - | -
cadmium transport out via ABC system, periplasmatic | ATP [cytosol] + Cadmium [cytosol] + Water [cytosol] => ADP [cytosol] + Cadmium [periplasm] + proton [cytosol] + hydrogenphosphate [cytosol] | several | - | - | -
Cadmium diffusion extracellular to periplasm | Cadmium [extracellular space] <=> Cadmium [periplasm] | several | - | - | -
CD6168 Glucuronide diffusion extracellular to periplasm | CD6168 Glucuronide [extracellular space] <=> CD6168 Glucuronide [periplasm] | several | - | - | -
Glucuronate transport in via proton symport CD6168 Glucuronide, periplasmatic | CD6168 Glucuronide [periplasm] + proton [periplasm] => CD6168 Glucuronide [cytosol] + proton [cytosol] | several | - | - | -
beta-glucuronidase reaction product export CD6168, periplasmatic | CD6168 [cytosol] => CD6168 [periplasm] | several | - | - | -
CD6168 diffusion extracellular to periplasm | CD6168 [extracellular space] <=> CD6168 [periplasm] | several | - | - | -
L-cysteinylglycine diffusion extracellular to periplasm | L-cysteinylglycine [extracellular space] <=> L-cysteinylglycine [periplasm] | several | - | - | -
L-cysteinylglycine transport via ABC system, periplasmatic | ATP [cytosol] + L-cysteinylglycine [periplasm] + Water [cytosol] => ADP [cytosol] + L-cysteinylglycine [cytosol] + proton [cytosol] + hydrogenphosphate [cytosol] | several | - | - | -
Chloramphenicol 3-Glucuronide diffusion extracellular to periplasm | Chloramphenicol 3-Glucuronide [extracellular space] <=> Chloramphenicol 3-Glucuronide [periplasm] | several | - | - | -
Glucuronate transport in via proton symport Chloramphenicol 3-Glucuronide, periplasmatic | Chloramphenicol 3-Glucuronide [periplasm] + proton [periplasm] => Chloramphenicol 3-Glucuronide [cytosol] + proton [cytosol] | several | - | - | -
beta-glucuronidase reaction product export Chloramphenicol, periplasmatic | Chloramphenicol [cytosol] => Chloramphenicol [periplasm] | several | - | - | -
Chloramphenicol diffusion extracellular to periplasm | Chloramphenicol [extracellular space] <=> Chloramphenicol [periplasm] | several | - | - | -
Choline diffusion extracellular to periplasm | Choline [extracellular space] <=> Choline [periplasm] | several | - | - | -
choline transport via proton symport, reversible, periplasmatic | Choline [periplasm] + proton [periplasm] <=> Choline [cytosol] + proton [cytosol] | several | - | - | -
Citrate diffusion extracellular to periplasm | Citrate [extracellular space] <=> Citrate [periplasm] | several | - | - | -
Citrate transport via succinate antiport, periplasmatic | Citrate [periplasm] + Succinate [cytosol] <=> Citrate [cytosol] + Succinate [periplasm] | several | - | - | -
succinate transport via proton symport (2 H), periplasmatic | 2 proton [periplasm] + Succinate [periplasm] => 2 proton [cytosol] + Succinate [cytosol] | several | - | - | -
Succinate transport via diffusion, periplasmatic | Succinate [cytosol] <=> Succinate [periplasm] | several | - | - | -
Succintate transport via proton symport (3 H), periplasmatic | 3 proton [periplasm] + Succinate [periplasm] => 3 proton [cytosol] + Succinate [cytosol] | several | - | - | -
Succinate diffusion extracellular to periplasm | Succinate [extracellular space] <=> Succinate [periplasm] | several | - | - | -
iron (III) dicitrate transport via ABC system, periplasmatic | ATP [cytosol] + 2 Citrate [periplasm] + Fe3+ [periplasm] + Water [cytosol] => ADP [cytosol] + 2 Citrate [cytosol] + Fe3+ [cytosol] + proton [cytosol] + hydrogenphosphate [cytosol] | several | - | - | -
Carboxycelecoxib Glucuronide diffusion extracellular to periplasm | Carboxycelecoxib Glucuronide [extracellular space] <=> Carboxycelecoxib Glucuronide [periplasm] | several | - | - | -
Glucuronate transport in via proton symport Carboxycelecoxib Glucuronide, periplasmatic | Carboxycelecoxib Glucuronide [periplasm] + proton [periplasm] => Carboxycelecoxib Glucuronide [cytosol] + proton [cytosol] | several | - | - | -
beta-glucuronidase reaction product export Carboxycelecoxib, periplasmatic | Carboxycelecoxib [cytosol] => Carboxycelecoxib [periplasm] | several | - | - | -
Carboxycelecoxib diffusion extracellular to periplasm | Carboxycelecoxib [extracellular space] <=> Carboxycelecoxib [periplasm] | several | - | - | -
Celecoxib Glucuronide diffusion extracellular to periplasm | Celecoxib Glucuronide [extracellular space] <=> Celecoxib Glucuronide [periplasm] | several | - | - | -
Glucuronate transport in via proton symport Celecoxib Glucuronide, periplasmatic | Celecoxib Glucuronide [periplasm] + proton [periplasm] => Celecoxib Glucuronide [cytosol] + proton [cytosol] | several | - | - | -
beta-glucuronidase reaction product export Celecoxib, periplasmatic | Celecoxib [cytosol] => Celecoxib [periplasm] | several | - | - | -
Celecoxib diffusion extracellular to periplasm | Celecoxib [extracellular space] <=> Celecoxib [periplasm] | several | - | - | -
beta-glucuronidase reaction product export Clopidogrel Carboxylic Acid, periplasmatic | Clopidogrel Carboxylic Acid [cytosol] => Clopidogrel Carboxylic Acid [periplasm] | several | - | - | -
Clopidogrel Carboxylic Acid diffusion extracellular to periplasm | Clopidogrel Carboxylic Acid [extracellular space] <=> Clopidogrel Carboxylic Acid [periplasm] | several | - | - | -
Clopidogrel Acyl-Beta-D-Glucuronide diffusion extracellular to periplasm | Clopidogrel Acyl-Beta-D-Glucuronide [extracellular space] <=> Clopidogrel Acyl-Beta-D-Glucuronide [periplasm] | several | - | - | -
Glucuronate transport in via proton symport Clopidogrel Acyl-Beta-D-Glucuronide, periplasmatic | Clopidogrel Acyl-Beta-D-Glucuronide [periplasm] + proton [periplasm] => Clopidogrel Acyl-Beta-D-Glucuronide [cytosol] + proton [cytosol] | several | - | - | -
Chloride diffusion extracellular to periplasm | Chloride [extracellular space] <=> Chloride [periplasm] | several | - | - | -
Major Facilitator(MFS) TCDB:2.A.1.14.6, periplasmatic | Chloride [periplasm] <=> Chloride [cytosol] | several | - | - | -
carbon dioxide diffusion extracellular to periplasm | Carbon dioxide [extracellular space] <=> Carbon dioxide [periplasm] | several | - | - | -
CO2 Transporter via Diffusion, periplasmatic | Carbon dioxide [periplasm] <=> Carbon dioxide [cytosol] | several | - | - | -
Co2+ diffusion extracellular to periplasm | Co2+ [extracellular space] <=> Co2+ [periplasm] | several | - | - | -
cobalt transport in/out via permease (no H+), periplasmatic | Co2+ [cytosol] <=> Co2+ [periplasm] | several | - | - | -
L-Carnitine diffusion extracellular to periplasm | L-Carnitine [extracellular space] <=> L-Carnitine [periplasm] | several | - | - | -
Carnitine/butyrobetaine antiporter, periplasmatic | L-Carnitine [periplasm] + gamma-butyrobetaine [cytosol] <=> L-Carnitine [cytosol] + gamma-butyrobetaine [periplasm] | several | - | - | -
gamma-butyrobetaine diffusion extracellular to periplasm | gamma-butyrobetaine [extracellular space] <=> gamma-butyrobetaine [periplasm] | several | - | - | -
beta-glucuronidase reaction product export cerivastatin-M1, periplasmatic | cerivastatin-M1 [cytosol] => cerivastatin-M1 [periplasm] | several | - | - | -
cerivastatin-M1 diffusion extracellular to periplasm | cerivastatin-M1 [extracellular space] <=> cerivastatin-M1 [periplasm] | several | - | - | -
beta-glucuronidase reaction product export cerivastatin-M23, periplasmatic | cerivastatin-M23 [cytosol] => cerivastatin-M23 [periplasm] | several | - | - | -
cerivastatin-M23 diffusion extracellular to periplasm | cerivastatin-M23 [extracellular space] <=> cerivastatin-M23 [periplasm] | several | - | - | -
Cu2+ diffusion extracellular to periplasm | Cu2+ [extracellular space] <=> Cu2+ [periplasm] | several | - | - | -

Subsystem: Transport, periplasmatic